P1_A1 (Mvgnu/glyclact): Coenzymes and prosthetic groups
Organism: an organism or community that the file does not name
6 reactions and 7 genes.
The model file names no subsystems; reactions are grouped by the subsystem or pathway that their identifiers have in BiGG, VMH, KEGG or MetaCyc, so a group may be only a fragment of its pathway.

- 5-amino-1-(5-phospho-D-ribosyl)imidazole + H2O → 4-Amino-5-hydroxymethyl-2-methylpyrimidine + Glycolaldehyde + 0.5 O2 + Phosphate in the cytosol. 4 amino 5 hydroxymethyl 2 methylpyrimidine synthetase, encoded by MBNKMGEK_01801. MetaNetX MNXR95633.
- Dethiobiotin + 2 Sulfur → Biotin + Hydrogen sulfide in the cytosol. Biotin synthase (EC 2.8.1.6), encoded by MBNKMGEK_00411. MetaNetX MNXR138148.
- Fe2+ + Protoporphyrin → 2 H+ + Protoheme in the cytosol. Heme B synthesis reaction (EC 4.99.1.1), encoded by MBNKMGEK_02968. Rhea 22584, 22585; KEGG R00310; MetaNetX MNXR99471.
- 2 S-Adenosyl-L-methionine + Uroporphyrinogen III → 2 S-Adenosyl-L-homocysteine + 2 H+ + Dihydrosirohydrochlorin in the cytosol. Uroporphyrinogen methyltransferase (EC 2.1.1.107), encoded by MBNKMGEK_05146 or MBNKMGEK_05704. Rhea 32459, 32460; KEGG R03194; MetaNetX MNXR105137.
- NAD+ + Dihydrosirohydrochlorin → H+ + NADH + Sirohydrochlorin in the cytosol. Sirohydrochlorin dehydrogenase  NAD (EC 1.3.1.76), encoded by MBNKMGEK_05706. Rhea 15613, 15614; KEGG R03947; MetaNetX MNXR104373.
- Fe2+ + Sirohydrochlorin → 2 H+ + Siroheme in the cytosol. Sirohydrochlorin ferrochetalase (EC 4.99.1.4), encoded by MBNKMGEK_05705. Rhea 24360, 24361; KEGG R02864; MetaNetX MNXR104375.

Genes: MBNKMGEK_01801, MBNKMGEK_00411, MBNKMGEK_02968, MBNKMGEK_05706, MBNKMGEK_05705, MBNKMGEK_05146, MBNKMGEK_05704